Glycolysis/gluconeogenesis in Salmonella enterica subsp enterica serovar Montevideo str CT 02035321
Subsystem of AGORA2 Salmonella enterica subsp enterica serovar Montevideo str CT 02035321, a genome-scale metabolic model of Salmonella enterica subsp enterica serovar Montevideo str CT 02035321, version 2.01. It holds 36 reactions and 38 genes.

- Water + Salicin 6-phosphate → 2-(Hydroxymethyl)phenol + D-Glucose 6-phosphate in the cytosol. 6-phospho-beta-glucosidase (EC 3.2.1.86), encoded by SEEM5321_RS18865.
- D-Glucose 6-phosphate ⇌ beta-D-glucose 6-phosphate in the cytosol. alpha-D-Glucose 6-phosphate ketol-isomerase (EC 5.3.1.9), encoded by SEEM5321_RS08880.
- beta-D-glucose 6-phosphate ⇌ D-Fructose 6-phosphate in the cytosol. beta-D-Glucose 6-phosphate ketol-isomerase (EC 5.3.1.9), encoded by SEEM5321_RS08880.
- ATP + D-Fructose 6-phosphate → ADP + D-Fructose 1,6-bisphosphate + proton in the cytosol. Phosphofructokinase (EC 2.7.1.11), encoded by 882860.3.1267_23.peg or 882860.3.4268_22.peg.
- D-Fructose 1,6-bisphosphate ⇌ Dihydroxyacetone phosphate + Glyceraldehyde 3-phosphate in the cytosol. Fructose-Bisphosphate Aldolase (EC 4.1.2.13), encoded by 882860.3.1564_4.peg or 882860.3.3391_5.peg or 882860.3.3863_5.peg.
- Dihydroxyacetone phosphate ⇌ Glyceraldehyde 3-phosphate in the cytosol. Triose-Phosphate Isomerase (EC 5.3.1.1), encoded by 882860.3.4286_45.peg.
- Glyceraldehyde 3-phosphate + Nicotinamide adenine dinucleotide + hydrogenphosphate ⇌ 3-Phospho-D-glyceroyl phosphate + proton + Nicotinamide adenine dinucleotide - reduced in the cytosol. Glyceraldehyde-3-Phosphate Dehydrogenase (EC 1.2.1.12, 1.2.1.59), no gene assigned.
- 3-Phospho-D-glyceroyl phosphate + Water → 3-Phospho-D-glycerate + proton + hydrogenphosphate in the cytosol. Acylphosphatase (EC 3.6.1.7), encoded by SEEM5321_RS00930.
- 3-Phospho-D-glycerate + ATP ⇌ 3-Phospho-D-glyceroyl phosphate + ADP in the cytosol. Phosphoglycerate Kinase (EC 2.7.2.3), encoded by 882860.3.3864_30.peg.
- Glyceraldehyde 3-phosphate + Nicotinamide adenine dinucleotide phosphate + hydrogenphosphate ⇌ 3-Phospho-D-glyceroyl phosphate + proton + Nicotinamide adenine dinucleotide phosphate - reduced in the cytosol. D-Glyceraldehyde-3-phosphate:NADP+ oxidoreductase(phosphorylating) (EC 1.2.1.13, 1.2.1.59), encoded by 882860.3.2123_12.peg.
- D-Glycerate 2-phosphate ⇌ 3-Phospho-D-glycerate in the cytosol. Phosphoglycerate Mutase (EC 5.4.2.1, 5.4.2.11, 5.4.2.12), encoded by 882860.3.2183_33.peg or 882860.3.2943_33.peg.
- D-Fructose 1,6-bisphosphate + Water → D-Fructose 6-phosphate + hydrogenphosphate in the cytosol. Fructose-Bisphosphatase (EC 3.1.3.11), encoded by 882860.3.1998_8.peg or 882860.3.3873_10.peg or 882860.3.4290_10.peg.
- D-Glucose 6-phosphate ⇌ D-Fructose 6-phosphate in the cytosol. Glucose-6-Phosphate Isomerase (EC 5.3.1.9), encoded by 882860.3.1793_27.peg.
- D-Glucose 1-phosphate ⇌ D-Glucose 6-phosphate in the cytosol. Phosphoglucomutase (EC 5.4.2.2, 5.4.2.5, 5.4.2.8), encoded by SEEM5321_RS14235.
- Water + Salicin 6-phosphate → 2-(Hydroxymethyl)phenol + beta-D-glucose 6-phosphate in the cytosol. Salicin 6 phosphate glucohydrolase (EC 3.2.1.86), encoded by SEEM5321_RS18865.
- Arbutin 6-phosphate + Water → D-Glucose 6-phosphate + Hydroquinone in the cytosol. Arbutin 6-phosphate glucohydrolase (EC 3.2.1.86), encoded by SEEM5321_RS18865.
- Arbutin 6-phosphate + Water → beta-D-glucose 6-phosphate + Hydroquinone in the cytosol. Arbutin 6-phosphate glucohydrolase (EC 3.2.1.86), encoded by SEEM5321_RS18865.
- Ethanol + Nicotinamide adenine dinucleotide ⇌ Acetaldehyde + proton + Nicotinamide adenine dinucleotide - reduced in the cytosol. alcohol dehydrogenase (ethanol) (EC 1.1.1.1, 1.1.1.71), encoded by SEEM5321_RS10280 or SEEM5321_RS04940 or SEEM5321_RS05115 or SEEM5321_RS03980.
- Acetaldehyde + Water + Nicotinamide adenine dinucleotide → Acetate + 2 proton + Nicotinamide adenine dinucleotide - reduced in the cytosol. Aldehyde Dehydrogenase (Acetaldehyde, NAD) (EC 1.2.1.3, 1.2.1.5), encoded by SEEM5321_RS19250.
- Acetate + ATP + Coenzyme A → Acetyl-CoA + AMP + Diphosphate in the cytosol. Acetyl Coenzyme A Synthetase (EC 6.2.1.1), encoded by SEEM5321_RS09160.
- S-Acetyldihydrolipoamide + Coenzyme A ⇌ Acetyl-CoA + dihydrolipoamide in the cytosol. pyruvate dehydrogenase (dihydrolipoamide) reversible (EC 2.3.1.12), encoded by SEEM5321_RS11635.
- dihydrolipoamide + Nicotinamide adenine dinucleotide → proton + lipoamide + Nicotinamide adenine dinucleotide - reduced in the cytosol. pyruvate dehydrogenase (dihydrolipoamide dehydrogenase) (EC 1.8.1.4), encoded by SEEM5321_RS13630.
- Acetaldehyde + Thiamine diphosphate ⇌ Hydroxy ethyl Thiamin diphosphate in the cytosol. Thiamin diphosphate carboxylase, encoded by SEEM5321_RS17645.
- 6-Phospho-beta-D-glucosyl-(1,4)-D-glucose + Water → D-Glucose 6-phosphate + D-glucose in the cytosol. 6-phospho-beta-glucosidase (EC 3.2.1.86), encoded by SEEM5321_RS18865.
- beta D-glucose ⇌ D-glucose in the cytosol. aldose 1-epimerase (glucose), reversible (EC 5.1.3.3), encoded by SEEM5321_RS14490.
- ATP + D-glucose → ADP + D-Glucose 6-phosphate + proton in the cytosol. Hexokinase (D-Glucose:ATP) (EC 2.7.1.1, 2.7.1.2), encoded by SEEM5321_RS17635.
- D-Glycerate 2-phosphate ⇌ Water + Phosphoenolpyruvate in the cytosol. Enolase (EC 4.2.1.11), encoded by 882860.3.3741_3.peg.
- ADP + proton + Phosphoenolpyruvate → ATP + Pyruvate in the cytosol. Pyruvate Kinase (EC 2.7.1.40), encoded by 882860.3.1218_36.peg or 882860.3.533_36.peg.
- L-lactate + Nicotinamide adenine dinucleotide ⇌ proton + Nicotinamide adenine dinucleotide - reduced + Pyruvate in the cytosol. L-Lactate Dehydrogenase (EC 1.1.1.27), encoded by SEEM5321_RS17040.
- ATP + Water + Pyruvate → AMP + 2 proton + Phosphoenolpyruvate + hydrogenphosphate in the cytosol. phosphoenolpyruvate synthase (EC 2.7.9.2), encoded by SEEM5321_RS06185.
- ATP + D-Fructose 1-phosphate → ADP + D-Fructose 1,6-bisphosphate + proton in the cytosol. fructose-1-phosphate kinase (EC 2.7.1.56), encoded by unknown gene and SEEM5321_RS07435.
- D-Glucose 1-phosphate + Water → D-glucose + hydrogenphosphate in the cytosol. Glucose-1-phosphatase, irreversible, encoded by SEEM5321_RS01105.
- ATP + D-Glucose 1-phosphate + proton → ADP alpha-D-glucoside(2-) + Diphosphate in the cytosol. glucose-1-phosphate adenylyltransferase (EC 2.7.7.27), encoded by unknown gene and SEEM5321_RS15255.
- ATP + beta D-glucose → ADP + beta-D-glucose 6-phosphate + proton in the cytosol. ATPD-glucose 6-phosphotransferase (EC 2.7.1.1), encoded by SEEM5321_RS17635.
- ATP + D-Tagatose 6-phosphate → ADP + proton + D-Tagatose 1,6-biphosphate in the cytosol. Phosphofructokinase (EC 2.7.1.11), encoded by (unknown gene and SEEM5321_RS07435) or SEEM5321_RS20945.
- D-Glyceraldehyde + Water + Nicotinamide adenine dinucleotide ⇌ D-glycerate + 2 proton + Nicotinamide adenine dinucleotide - reduced in the cytosol. D-Glyceraldehyde:NAD+ Oxidoreductase Ec:1.2.1.3, encoded by SEEM5321_RS19250.